Glycolysis/gluconeogenesis in Haemophilus influenzae PittGG
Subsystem of AGORA2 Haemophilus influenzae PittGG, a genome-scale metabolic model of Haemophilus influenzae PittGG, version 2.01. It holds 22 reactions and 20 genes.
Reactions are grouped by the subsystem they have in other AGORA2 strains.

1. Acetyl Coenzyme A Synthetase (ACS), EC 6.2.1.1
   Acetate + ATP + CoA -> Acetyl-CoA + AMP + Diphosphate  (cytoplasm)

2. pyruvate dehydrogenase (dihydrolipoamide) reversible (PDHbr), EC 2.3.1.12
   S-Acetyldihydrolipoamide + CoA <-> Acetyl-CoA + dihydrolipoamide  (cytoplasm)
   Genes: Haemophilus_influenzae_PittGG__.RAST.CDS.370

3. pyruvate dehydrogenase (dihydrolipoamide dehydrogenase) (PDHc), EC 1.8.1.4
   dihydrolipoamide + NAD+ -> H+ + lipoamide + NADH  (cytoplasm)
   Genes: Haemophilus_influenzae_PittGG__.RAST.CDS.371 or Haemophilus_influenzae_PittGG__.RAST.CDS.371

4. Enolase (ENO), EC 4.2.1.11
   D-Glycerate 2-phosphate <-> H2O + Phosphoenolpyruvate  (cytoplasm)
   Genes: Haemophilus_influenzae_PittGG__.RAST.CDS.1655

5. Pyruvate Kinase (PYK), EC 2.7.1.40
   ADP + H+ + Phosphoenolpyruvate -> ATP + Pyruvate  (cytoplasm)
   Genes: Haemophilus_influenzae_PittGG__.RAST.CDS.11

6. L-Lactate Dehydrogenase (LDH_L), EC 1.1.1.27
   L-lactate + NAD+ <-> H+ + NADH + Pyruvate  (cytoplasm)
   Genes: Haemophilus_influenzae_PittGG__.RAST.CDS.487

7. fructose-1-phosphate kinase (FRUK), EC 2.7.1.56
   ATP + D-Fructose 1-phosphate -> ADP + D-Fructose 1,6-bisphosphate + H+  (cytoplasm)
   Genes: Haemophilus_influenzae_PittGG__.RAST.CDS.1097 and unknown gene

8. Fructose-Bisphosphate Aldolase (FBA), EC 4.1.2.13
   D-Fructose 1,6-bisphosphate <-> Dihydroxyacetone phosphate + Glyceraldehyde 3-phosphate  (cytoplasm)
   Genes: Haemophilus_influenzae_PittGG__.RAST.CDS.1180

9. Triose-Phosphate Isomerase (TPI), EC 5.3.1.1
   Dihydroxyacetone phosphate <-> Glyceraldehyde 3-phosphate  (cytoplasm)
   Genes: Haemophilus_influenzae_PittGG__.RAST.CDS.1342

10. Glyceraldehyde-3-Phosphate Dehydrogenase (GAPD), EC 1.2.1.12, 1.2.1.59
   Glyceraldehyde 3-phosphate + NAD+ + phosphate <-> 3-Phospho-D-glyceroyl phosphate + H+ + NADH  (cytoplasm)
   Genes: Haemophilus_influenzae_PittGG__.RAST.CDS.493

11. Phosphoglycerate Kinase (PGK), EC 2.7.2.3
   3-Phospho-D-glycerate + ATP <-> 3-Phospho-D-glyceroyl phosphate + ADP  (cytoplasm)
   Genes: Haemophilus_influenzae_PittGG__.RAST.CDS.1181

12. Fructose-Bisphosphatase (FBP), EC 3.1.3.11
   D-Fructose 1,6-bisphosphate + H2O -> D-Fructose 6-phosphate + phosphate  (cytoplasm)
   Genes: Haemophilus_influenzae_PittGG__.RAST.CDS.1330 or Haemophilus_influenzae_PittGG__.RAST.CDS.1329 or Haemophilus_influenzae_PittGG__.RAST.CDS.1974 or Haemophilus_influenzae_PittGG__.RAST.CDS.1975

13. beta-D-Glucose 6-phosphate ketol-isomerase (G6PI3), EC 5.3.1.9
   beta-D-glucose 6-phosphate <-> D-Fructose 6-phosphate  (cytoplasm)
   Genes: Haemophilus_influenzae_PittGG__.RAST.CDS.6

14. Phosphofructokinase (PFK), EC 2.7.1.11
   ATP + D-Fructose 6-phosphate -> ADP + D-Fructose 1,6-bisphosphate + H+  (cytoplasm)
   Genes: Haemophilus_influenzae_PittGG__.RAST.CDS.1705

15. Glucose-6-Phosphate Isomerase (PGI), EC 5.3.1.9
   D-Glucose 6-phosphate <-> D-Fructose 6-phosphate  (cytoplasm)
   Genes: Haemophilus_influenzae_PittGG__.RAST.CDS.6

16. aldose 1-epimerase (glucose), reversible (GALM1r), EC 5.1.3.3
   beta D-glucose <-> D-glucose  (cytoplasm)
   Genes: Haemophilus_influenzae_PittGG__.RAST.CDS.1529 or Haemophilus_influenzae_PittGG__.RAST.CDS.259

17. Hexokinase (D-Glucose:ATP) (HEX1), EC 2.7.1.1, 2.7.1.2
   ATP + D-glucose -> ADP + D-Glucose 6-phosphate + H+  (cytoplasm)

18. alpha-D-Glucose 6-phosphate ketol-isomerase (G6PI), EC 5.3.1.9
   D-Glucose 6-phosphate <-> beta-D-glucose 6-phosphate  (cytoplasm)
   Genes: Haemophilus_influenzae_PittGG__.RAST.CDS.6

19. Phosphoglucomutase (PGMT), EC 5.4.2.2, 5.4.2.5, 5.4.2.8
   D-Glucose 1-phosphate <-> D-Glucose 6-phosphate  (cytoplasm)

20. glucose-1-phosphate adenylyltransferase (GLGC), EC 2.7.7.27
   ATP + D-Glucose 1-phosphate + H+ -> ADP alpha-D-glucoside(2-) + Diphosphate  (cytoplasm)
   Genes: Haemophilus_influenzae_PittGG__.RAST.CDS.91 and unknown gene

21. Phosphofructokinase (PFK_2), EC 2.7.1.11
   ATP + D-Tagatose 6-phosphate -> ADP + H+ + D-Tagatose 1,6-biphosphate  (cytoplasm)
   Genes: (unknown gene and Haemophilus_influenzae_PittGG__.RAST.CDS.1097) or Haemophilus_influenzae_PittGG__.RAST.CDS.1705

22. Phosphoglycerate Mutase (PGM), EC 5.4.2.1, 5.4.2.11, 5.4.2.12
   D-Glycerate 2-phosphate <-> 3-Phospho-D-glycerate  (cytoplasm)
   Genes: Haemophilus_influenzae_PittGG__.RAST.CDS.1464